Cardiolipin Biosynthesis CL(10:0(3-OH)/12:0/10:0(3-OH)/12:0) (SMP0670943)

Organism: Escherichia coli (strain ATCC 55124 / KO11)
Category: Metabolite Pathway / Metabolic
Propagated by homology from SMP0641349

Description
Phospholipids are membrane components in E. coli. The major phospholipids of E. coli are phosphatidylethanolamine, phosphatidylglycerol, and cardiolipin. All phospholipids contain sn-glycerol-3-phosphate esterified with fatty acids at the sn-1 and sn-2 positions. The reaction starts from a glycerone phosphate (dihydroxyacetone phosphate) produced in glycolysis. The glycerone phosphate is transformed into an sn-glycerol 3-phosphate (glycerol 3 phosphate) by NADPH-driven glycerol-3-phosphate dehydrogenase. sn-Glycerol 3-phosphate is transformed to a 1-acyl-sn-glycerol 3-phosphate (lysophosphatidic acid). This can be achieved by an sn-glycerol-3-phosphate acyltransferase that interacts either with a long-chain acyl-CoA or with an acyl-[acp]. The 1-acyl-sn-glycerol 3-phosphate is transformed into a 1,2-diacyl-sn-glycerol 3-phosphate (phosphatidic acid) through a 1-acylglycerol-3-phosphate O-acyltransferase. This compound is then converted into a CPD-diacylglycerol through a CTP phosphatidate cytididyltransferase. CPD-diacylglycerol can be transformed either into an L-1-phosphatidylserine or an L-1-phosphatidylglycerol-phosphate through a phosphatidylserine synthase or a phosphatidylglycerophosphate synthase, respectively. The L-1-phosphatidylserine transforms into L-1-phosphatidylethanolamine through a phosphatidylserine decarboxylase. On the other hand, L-1-phosphatidylglycerol-phosphate gets transformed into an L-1-phosphatidyl-glycerol through a phosphatidylglycerophosphatase. These 2 products combine to produce a cardiolipin and an ethanolamine. The L-1 phosphatidyl-glycerol can also interact with cardiolipin synthase resulting in a glycerol and a cardiolipin.